KBase model GCF_000015505.1: Glyoxylate and dicarboxylate metabolism
Organism: Polaromonas naphthalenivorans CJ2
17 reactions and 21 genes.
The model file names no subsystems; reactions are grouped by the subsystem or pathway that their identifiers have in BiGG, VMH, KEGG or MetaCyc, so a group may be only a fragment of its pathway.

1. (R)-Glycerate:NAD+ oxidoreductase, EC 1.1.1.60
   NAD + Glycerate <-> NADH + H+ + Tartronate semialdehyde  (cytosol)
   Genes: PNAP_RS01355 and PNAP_RS07990

2. hydroxypyruvate aldose-ketose-isomerase, EC 5.3.1.22
   Hydroxypyruvate <-> Tartronate semialdehyde  (cytosol)
   Genes: PNAP_RS20425

3. (R)-Glycerate:NADP+ oxidoreductase, EC 1.1.1.60
   NADP + Glycerate <-> NADPH + H+ + Tartronate semialdehyde  (cytosol)
   Genes: PNAP_RS01355 and PNAP_RS07990

4. isocitrate glyoxylate-lyase (succinate-forming), EC 4.1.3.1
   Isocitrate <-> Succinate + Glyoxalate  (cytosol)
   Genes: PNAP_RS14265

5. Glycolate:NADP+ oxidoreductase, EC 1.1.1.26, 1.1.1.79
   NADP + Glycolate <-> NADPH + Glyoxalate + H+  (cytosol)
   Genes: PNAP_RS08100

6. Glycolate:NAD+ oxidoreductase, EC 1.1.1.26, 1.1.1.29, 1.1.99.14
   NAD + Glycolate <-> NADH + Glyoxalate + H+  (cytosol)
   Genes: PNAP_RS08100

7. aldehyde dehydrogenase (glyoxylate, NAD)
   H2O + NAD + Glyoxalate <-> NADH + 2 H+ + Oxalate  (cytosol)
   Genes: PNAP_RS08450 and PNAP_RS11115 and PNAP_RS15070 and PNAP_RS20855

8. 4-hydroxy-2-oxoglutarate glyoxylate-lyase (pyruvate-forming), EC 4.1.3.16, 4.1.3.42
   4-Hydroxy-2-oxoglutarate <-> Pyruvate + Glyoxalate  (cytosol)
   Genes: PNAP_RS14930

9. (R)-3-Hydroxybutanoyl-CoA:NADP+ oxidoreductase, EC 1.1.1.36
   NADP + (R)-3-Hydroxybutanoyl-CoA <-> NADPH + H+ + Acetoacetyl-CoA  (cytosol)
   Genes: PNAP_RS14000

10. hydrogen-peroxide:hydrogen-peroxide oxidoreductase, EC 1.11.1.21, 1.11.1.6
   2 H2O2 -> 2 H2O + O2  (cytosol)
   Genes: PNAP_RS09990 and PNAP_RS13300 and PNAP_RS09160

11. tartrate dehydrogenase, EC 1.1.1.93
   NAD + Tartrate <-> NADH + H+ + Oxaloglycolate  (cytosol)
   Genes: PNAP_RS08150 and PNAP_RS05060

12. meso-Tartaric acid:NAD+ oxidoreductase, EC 1.1.1.93
   NAD + meso-Tartrate <-> NADH + H+ + Oxaloglycolate  (cytosol)
   Genes: PNAP_RS05060 and PNAP_RS08150

13. 10-Formyltetrahydrofolate amidohydrolase, EC 3.5.1.10
   H2O + 10-Formyltetrahydrofolate -> Formate + H+ + Tetrahydrofolate  (cytosol)
   Genes: PNAP_RS01470

14. Formate:NAD+ oxidoreductase, EC 1.17.1.9, 1.2.1.2
   NAD + Formate -> NADH + CO2  (cytosol)
   Genes: PNAP_RS04170

15. 2-Phosphoglycolate phosphohydrolase, EC 3.1.3.18
   H2O + 2-Phosphoglycolate -> Phosphate + Glycolate  (cytosol)
   Genes: PNAP_RS09950 and PNAP_RS18275

16. Glycolate:oxygen 2-oxidoreductase, EC 1.1.3.15
   O2 + Glycolate -> H2O2 + Glyoxalate  (cytosol)
   Genes: PNAP_RS01450

17. glycolaldehyde:NAD+ oxidoreductase, EC 1.2.1.21
   H2O + NAD + Glycolaldehyde -> NADH + 2 H+ + Glycolate  (cytosol)